One subsystem of phaeogem Ectocarpus sp2 MALE, a genome-scale metabolic model of Ectocarpus: 9 reactions and 39 genes.

reaction | equation | compartment | EC | gene rule | PMID
2-Phospho-D-glycerate hydro-lyase | 2-phospho-D-glycerate ⇌ phosphoenolpyruvate + H2O | cytosol | - | (Ecto_sp2_M_contig4162_10171_1) or (Ecto_sp2_M_contig1280_2048_1) | -
phosphoenolpyruvate carboxylase | phosphoenolpyruvate + hydrogencarbonate → phosphate + oxaloacetate | cytosol | - | Ecto_sp2_M_contig1619_3937_1 | -
ATP:pyruvate O2-phosphotransferase | H+ + phosphoenolpyruvate + ADP → pyruvate + ATP | cytosol | - | (Ecto_sp2_M_contig256_7120_1) or (Ecto_sp2_M_contig12917_2137_1) or (Ecto_sp2_M_contig345_8962_1) or (Ecto_sp2_M_contig22244_6227_1) | -
Pyruvate:carbon-dioxide ligase (ADP-forming) | pyruvate + hydrogencarbonate + ATP → H+ + oxaloacetate + ADP + phosphate | cytosol | - | (Ecto_sp2_M_contig9609_16511_1) or (Ecto_sp2_M_contig11713_1298_1) | -
2-Phospho-D-glycerate 2,3-phosphomutase | 2-phospho-D-glycerate ⇌ 3-phospho-D-glycerate | cytosol | - | (Ecto_sp2_M_contig300_8123_1) or (Ecto_sp2_M_contig14093_2867_1) or (Ecto_sp2_M_contig8073_15074_1) or (Ecto_sp2_M_contig1616_3926_1) or (Ecto_sp2_M_contig5977_12744_1) or (Ecto_sp2_M_contig2214_6196_1) or (Ecto_sp2_M_contig387_9702_1) or (Ecto_sp2_M_contig2587_7191_1) or (Ecto_sp2_M_contig2537_7057_1) | -
1,6-Diphosphofructose aldolase | β-D-fructofuranose 1,6-bisphosphate ⇌ D-glyceraldehyde 3-phosphate + glycerone phosphate | cytosol | - | (Ecto_sp2_M_contig257_7147_1) or (Ecto_sp2_M_contig9674_16564_1) or (Ecto_sp2_M_contig43_10369_1) or (Ecto_sp2_M_contig803_15026_1) or (Ecto_sp2_M_contig14586_3144_1) or (Ecto_sp2_M_contig7096_14100_1) or (Ecto_sp2_M_contig1244_1791_1) | -
D-Glyceraldehyde-3-phosphate ketol-isomerase | D-glyceraldehyde 3-phosphate ⇌ glycerone phosphate | cytosol | - | (Ecto_sp2_M_contig8308_15298_1) or (Ecto_sp2_M_contig881_15790_1 and Ecto_sp2_M_contig1627_3978_1) or (Ecto_sp2_M_contig1010_93_1 and Ecto_sp2_M_contig338_8839_1) or (Ecto_sp2_M_contig6237_13072_1) | -
beta-D-Glucose 6-phosphate ketol-isomerase | α-D-glucose 6-phosphate ⇌ β-D-fructofuranose 6-phosphate | cytosol | - | (Ecto_sp2_M_contig8525_15536_1) or (Ecto_sp2_M_contig5460_12044_1) | -
Carbonic acid hydro-lyase | hydrogencarbonate + H+ ⇌ CO2 + H2O | cytosol | - | (Ecto_sp2_M_contig9269_16202_1) or (Ecto_sp2_M_contig15256_3489_1) or (Ecto_sp2_M_contig8819_15803_1) or (Ecto_sp2_M_contig4259_10314_1) or (Ecto_sp2_M_contig519_11665_1) or (Ecto_sp2_M_contig2184_6098_1 and Ecto_sp2_M_contig4259_10314_1) or (Ecto_sp2_M_contig2184_6098_1) or (Ecto_sp2_M_contig9269_16202_1 and Ecto_sp2_M_contig8819_15803_1) | -

Subsystem: gluconeogenesis II (Methanobacterium thermoautotrophicum)